One subsystem of EMBL GEMs Comamonas terrigena NBRC 13299, a genome-scale metabolic model of Comamonas terrigena NBRC 13299: 84 reactions and 64 genes.
The model file names no subsystems; reactions are grouped by the subsystem or pathway that their identifiers have in BiGG, VMH, KEGG or MetaCyc, so a group may be only a fragment of its pathway.

- AMP + ATP <-> 2 ADP in the cytosol. Adenylate kinase (EC 2.7.4.3), encoded by adk.
- AMP + GTP <-> ADP + GDP in the cytosol. Adentylate kinase (GTP) (EC 2.7.4.4), encoded by adk.
- ATP -> CAMP + Diphosphate in the cytosol. Adenylate cyclase (EC 4.6.1.1), encoded by CT3_RS13720.
- CAMP + H2O -> AMP + H+ in the cytosol. 3',5'-cyclic-nucleotide phosphodiesterase (EC 3.1.4.53), encoded by CT3_RS13050 or CT3_RS10435 or CT3_RS15865.
- ADPribose + H2O -> AMP + 2 H+ + Alpha-D-Ribose 5-phosphate in the cytosol. ADPribose diphosphatase (EC 3.6.1.13), encoded by CT3_RS10030 or CT3_RS17820.
- AMP + H2O -> Adenine + Alpha-D-Ribose 5-phosphate in the cytosol. AMP nucleosidase (EC 3.2.2.4), encoded by WP_066541125.1.
- Adenine + H+ + H2O -> Hypoxanthine + Ammonium in the cytosol. Adenine deaminase (EC 3.5.4.2), encoded by CT3_RS05360.
- H2O + Hypoxanthine + NAD+ -> H+ + NADH + Xanthine in the cytosol. Hypoxanthine dehydrogenase (EC 1.17.1.4), encoded by xdhB and xdhA.
- Phosphate + Xanthosine <-> Alpha-D-Ribose 1-phosphate + Xanthine in the cytosol. Purine-nucleoside phosphorylase (Xanthosine) (EC 2.4.2.1), no gene assigned.
- H2O + NAD+ + Xanthine -> H+ + NADH + Urate in the cytosol. Xanthine dehydrogenase (EC 1.17.1.4), encoded by xdhB and xdhA.
- 5-Phospho-alpha-D-ribose 1-diphosphate + Xanthine -> Diphosphate + Xanthosine 5'-phosphate in the cytosol. Xanthine phosphoribosyltransferase (EC 2.4.2.8), encoded by CT3_RS15320.
- H2O + Xanthosine 5'-phosphate -> Phosphate + Xanthosine in the cytosol. 5'-nucleotidase (XMP) (EC 3.1.3.5), encoded by surE.
- Hypoxanthine + 5-Phospho-alpha-D-ribose 1-diphosphate -> IMP + Diphosphate in the cytosol. Hypoxanthine phosphoribosyltransferase (Hypoxanthine) (EC 2.4.2.8), encoded by CT3_RS15320.
- H2O + IMP -> Inosine + Phosphate in the cytosol. 5'-nucleotidase (IMP) (EC 3.1.3.5), encoded by surE.
- ATP + Inosine -> ADP + H+ + IMP in the cytosol. Insosine kinase (EC 2.7.1.73), no gene assigned.
- Deoxyinosine + Phosphate <-> 2-Deoxy-D-ribose 1-phosphate + Hypoxanthine in the cytosol. Purine-nucleoside phosphorylase (Deoxyinosine) (EC 2.4.2.4), no gene assigned.
- Deoxyuridine + Phosphate <-> 2-Deoxy-D-ribose 1-phosphate + Uracil in the cytosol. Deoxyuridine phosphorylase (EC 2.4.2.4), no gene assigned.
- 5-Phospho-alpha-D-ribose 1-diphosphate + Uracil -> Diphosphate + UMP in the cytosol. Uracil phosphoribosyltransferase (EC 2.4.2.9), encoded by upp or pyrR.
- H2O + UMP -> Phosphate + Uridine in the cytosol. 5'-nucleotidase (UMP) (EC 3.1.3.5), encoded by CT3_RS14970 or surE.
- GTP + Uridine -> GDP + H+ + UMP in the cytosol. Uridine kinase (GTP:Uridine) (EC 2.7.1.48), no gene assigned.
- ATP + UMP <-> ADP + UDP in the cytosol. UMP kinase (EC 2.7.4.4), encoded by pyrH.
- Adenine + 5-Phospho-alpha-D-ribose 1-diphosphate -> AMP + Diphosphate in the cytosol. Adenine phosphoribosyltransferase (EC 2.4.2.8), encoded by CT3_RS21040.
- 2 ATP + H+ -> P1,P4-Bis(5'-adenosyl) tetraphosphate + Diphosphate in the cytosol. Ap4A synthetase (EC 2.7.7), encoded by lysS.
- P1,P4-Bis(5'-adenosyl) tetraphosphate + H2O -> 2 ADP + 2 H+ in the cytosol. Ap4A hydrolase (EC 3.6.1.41), encoded by CT3_RS16365.
- ATP + H+ + H2O -> ITP + Ammonium in the cytosol. ATP amine hydrolysis (spontaneous) (EC 3.5.4.18), spontaneous (no gene).
- AMP + ITP <-> ADP + IDP in the cytosol. Adentylate kinase (ITP), encoded by adk.
- H2O + ITP -> H+ + IDP + Phosphate in the cytosol. Nucleoside-triphosphatase (ITP) (EC 3.6.1.5), encoded by rsgA.
- H2O + ITP -> H+ + IMP + Diphosphate in the cytosol. Nucleoside triphosphate pyrophosphorylase (itp) (EC 3.6.1.8), encoded by rdgB.
- Cytosine + H+ + H2O -> Ammonium + Uracil in the cytosol. Cytosine deaminase (EC 3.5.4.1), encoded by WP_066534608.1 or CT3_RS04160.
- 2 GTP -> 2 Diphosphate + Cyclic diguanosine monophosphate in the cytosol. Diguanylate cyclase, encoded by WP_066532847.1 or WP_066533293.1 or CT3_RS09340 or CT3_RS08380 or CT3_RS07885 or CT3_RS06875 or WP_066536242.1 or CT3_RS17140 or CT3_RS17930 or WP_066537768.1 or CT3_RS20760 or CT3_RS19205 or WP_083520331.1 or WP_083520345.1 or CT3_RS07695 or CT3_RS15830 or WP_083520532.1.
- GTP + H+ + H2O -> Ammonium + XTP in the cytosol. GTP amine hydrolysis (spontaneous), spontaneous (no gene).
- H2O + XTP -> H+ + Diphosphate + Xanthosine 5'-phosphate in the cytosol. Nucleoside triphosphate pyrophosphorylase (xtp) (EC 3.6.1.66), encoded by rdgB.
- GTP -> 3',5'-Cyclic GMP + Diphosphate in the cytosol. Guanylate cyclase (EC 4.6.1.2), no gene assigned.
- 3',5'-Cyclic GMP + H2O -> GMP + H+ in the cytosol. 3',5'-cyclic-nucleotide phosphodiesterase (EC 3.1.4.35), encoded by CT3_RS13050 or CT3_RS10435 or CT3_RS15865.
- ATP + GMP <-> ADP + GDP in the cytosol. Guanylate kinase (GMP:ATP) (EC 2.7.4.8), encoded by gmk.
- GMP + H2O -> Guanosine + Phosphate in the cytosol. 5'-nucleotidase (GMP) (EC 3.1.3.5), encoded by surE.
- Guanine + H+ + H2O -> Ammonium + Xanthine in the cytosol. Guanine deaminase (EC 3.5.4.3), encoded by guaD or CT3_RS19890.
- Guanine + 5-Phospho-alpha-D-ribose 1-diphosphate -> GMP + Diphosphate in the cytosol. Guanine phosphoribosyltransferase (EC 2.4.2.8), encoded by CT3_RS15320.
- H2O + 5-Phosphoguanylyl(3->5)guanosine -> 2 GMP + H+ in the cytosol. Linear diguanylate phosphodiesterase, no gene assigned.
- ATP + GDP <-> ADP + GTP in the cytosol. Nucleoside-diphosphate kinase (ATP:GDP) (EC 2.7.4.6), encoded by adk or ndk.
- ATP + UDP <-> ADP + UTP in the cytosol. Nucleoside-diphosphate kinase (ATP:UDP) (EC 2.7.4.6), encoded by adk or ndk.
- Reduced thioredoxin + UTP -> DUTP + H2O + Oxidized thioredoxin in the cytosol. Ribonucleoside triphosphate reductase  UTP (EC 1.17.4.2), encoded by CT3_RS17725.
- DUTP + H2O -> DUMP + H+ + Diphosphate in the cytosol. DUTP diphosphatase (EC 3.6.1.23), encoded by CT3_RS12655 or dut.
- DUMP + H2O -> Deoxyuridine + Phosphate in the cytosol. 5'-nucleotidase (dUMP) (EC 3.1.3.89), encoded by CT3_RS14970 or surE.
- ATP + Deoxyuridine -> ADP + DUMP + H+ in the cytosol. Deoxyuridine kinase (ATP:Deoxyuridine) (EC 2.7.1.21), no gene assigned.
- DUMP + 5,10-Methylenetetrahydrofolate -> 7,8-Dihydrofolate + DTMP in the cytosol. Thymidylate synthase (EC 2.1.1.45), encoded by CT3_RS15245 or CT3_RS06340.
- ATP + DTMP <-> ADP + DTDP in the cytosol. DTMP kinase (EC 2.7.4.9), encoded by tmk.
- ATP + DTDP <-> ADP + DTTP in the cytosol. Nucleoside-diphosphate kinase (ATP:dTDP) (EC 2.7.4.6), encoded by adk or ndk.
- DTTP + H2O -> DTMP + H+ + Diphosphate in the cytosol. Nucleoside triphosphate pyrophosphorylase (dttp) (EC 3.6.1.19), encoded by CT3_RS12655.
- DTMP + H2O -> Phosphate + Thymidine in the cytosol. 5'-nucleotidase (dTMP) (EC 3.1.3.89), encoded by CT3_RS14970 or surE.
- ATP + Thymidine -> ADP + DTMP + H+ in the cytosol. Thymidine kinase (ATP:thymidine) (EC 2.7.1.21), no gene assigned.
- ATP + DUMP <-> ADP + DUDP in the cytosol. Uridylate kinase (dUMP) (EC 2.7.4.9), encoded by pyrH.
- ATP + DUDP <-> ADP + DUTP in the cytosol. Nucleoside-diphosphate kinase (ATP:dUDP) (EC 2.7.4.6), encoded by adk or ndk.
- ATP + H+ + Nicotinate D-ribonucleotide <-> Deamino-NAD+ + Diphosphate in the cytosol. Nicotinate-nucleotide adenylyltransferase (EC 2.7.7.18), encoded by CT3_RS17840.
- DIMP + H2O -> Deoxyinosine + Phosphate in the cytosol. 5'-nucleotidase (dIMP), encoded by surE.
- CMP + H2O -> Cytidine + Phosphate in the cytosol. 5'-nucleotidase (CMP) (EC 3.1.3.91), encoded by surE.
- AMP + H2O -> Adenosine + Phosphate in the cytosol. 5'-nucleotidase (AMP) (EC 3.1.3.5), encoded by surE.
- Adenosine + H+ + H2O -> Inosine + Ammonium in the cytosol. Adenosine deaminase (EC 3.5.4.4), encoded by CT3_RS16415.
- Adenosine + ATP -> ADP + AMP + H+ in the cytosol. Adenosine kinase (EC 2.7.1.74), encoded by adk or CT3_RS17700.
- GTP + H2O -> GDP + H+ + Phosphate in the cytosol. Nucleoside-triphosphatase (GTP) (EC 3.6.5.6), encoded by rsgA.
- GTP + H2O -> GMP + H+ + Diphosphate in the cytosol. Nucleoside triphosphate pyrophosphorylase (gtp) (EC 3.6.1.8), encoded by CT3_RS00030 or WP_083520581.1.
- ADP + Reduced thioredoxin -> DADP + H2O + Oxidized thioredoxin in the cytosol. Ribonucleoside-diphosphate reductase (ADP) (EC 1.17.4.1), encoded by trxA or CT3_RS19260 or (CT3_RS17685 and CT3_RS17690).
- ATP + DAMP <-> ADP + DADP in the cytosol. Deoxyadenylate kinase (EC 2.7.4.3), encoded by adk or CT3_RS18695.
- ATP + DADP <-> ADP + DATP in the cytosol. Nucleoside-diphosphate kinase (ATP:dADP) (EC 2.7.4.6), encoded by adk or ndk.
- DATP + H2O -> DAMP + H+ + Diphosphate in the cytosol. Nucleoside triphosphate pyrophosphorylase (datp) (EC 3.6.1.19), encoded by WP_083520595.1.
- DAMP + H2O -> Deoxyadenosine + Phosphate in the cytosol. 5'-nucleotidase (dAMP) (EC 3.1.3.89), encoded by surE.
- Deoxyadenosine + H+ + H2O -> Deoxyinosine + Ammonium in the cytosol. Deoxyadenosine deaminase (EC 3.5.4.4), encoded by CT3_RS16415.
- GDP + Reduced thioredoxin -> DGDP + H2O + Oxidized thioredoxin in the cytosol. Ribonucleoside-diphosphate reductase (GDP) (EC 1.17.4.1), encoded by trxA or CT3_RS19260 or (CT3_RS17685 and CT3_RS17690).
- ATP + DGMP <-> ADP + DGDP in the cytosol. Deoxyguanylate kinase (dGMP:ATP) (EC 2.7.4.8), encoded by gmk.
- ATP + DGDP <-> ADP + DGTP in the cytosol. Nucleoside-diphosphate kinase (ATP:dGDP) (EC 2.7.4.6), encoded by adk or ndk.
- DGTP + H2O -> DGMP + H+ + Diphosphate in the cytosol. Nucleoside triphosphate pyrophosphorylase (dgtp) (EC 3.6.1.19), encoded by CT3_RS00030 or WP_083520581.1.
- DGMP + H2O -> Deoxyguanosine + Phosphate in the cytosol. 5'-nucleotidase (dGMP) (EC 3.1.3.89), encoded by surE.
- DGTP + H2O -> Deoxyguanosine + Inorganic triphosphate in the cytosol. Nucleoside triphosphate tripolyhydrolase (EC 3.1.5.1), encoded by CT3_RS03330.
- Reduced thioredoxin + UDP -> DUDP + H2O + Oxidized thioredoxin in the cytosol. Ribonucleoside-diphosphate reductase (UDP) (EC 1.17.4.1), encoded by trxA or CT3_RS19260 or (CT3_RS17685 and CT3_RS17690).
- ATP + Reduced thioredoxin -> DATP + H2O + Oxidized thioredoxin in the cytosol. Ribonucleoside triphosphate reductase  ATP (EC 1.17.4.2), encoded by CT3_RS17725.
- GTP + Reduced thioredoxin -> DGTP + H2O + Oxidized thioredoxin in the cytosol. Ribonucleoside triphosphate reductase  GTP (EC 1.17.4.2), encoded by CT3_RS17725.
- DCTP + H+ + H2O -> DUTP + Ammonium in the cytosol. DCTP deaminase (EC 3.5.4.13), encoded by dcd.
- ATP + CDP <-> ADP + CTP in the cytosol. Nucleoside-diphosphate kinase (ATP:CDP) (EC 2.7.4.6), encoded by adk or ndk.
- CTP + H2O -> CDP + H+ + Phosphate in the cytosol. Nucleoside-triphosphatase (CTP) (EC 3.6.1.5), encoded by rsgA.
- CDP + Reduced thioredoxin -> DCDP + H2O + Oxidized thioredoxin in the cytosol. Ribonucleoside-diphosphate reductase (CDP) (EC 1.17.4.1), encoded by trxA or CT3_RS19260 or (CT3_RS17685 and CT3_RS17690).
- ATP + DCDP <-> ADP + DCTP in the cytosol. Nucleoside-diphosphate kinase (ATP:dCDP) (EC 2.7.4.6), encoded by adk or ndk.
- DCTP + H2O -> DCMP + H+ + Diphosphate in the cytosol. Nucleoside triphosphate pyrophosphorylase (dctp) (EC 3.6.1.65), encoded by CT3_RS12655.
- DCMP + H2O -> Deoxycytidine + Phosphate in the cytosol. 5'-nucleotidase (dCMP) (EC 3.1.3.89), encoded by surE.
- CTP + Reduced thioredoxin -> DCTP + H2O + Oxidized thioredoxin in the cytosol. Ribonucleoside triphosphate reductase  CTP (EC 1.17.4.2), encoded by CT3_RS17725.

Subsystem: Nucleotide Salvage Pathway